De Novo Triacylglycerol Biosynthesis TG(a-25:0/i-21:0/12:0) (SMP0147237)

Organism: Mus musculus
Category: Metabolite Pathway / Metabolic

Summary:
A triglyceride (TG, triacylglycerol, TAG, or triacylglyceride) is an ester derived from glycerol and three fatty acids. Triglycerides are the main constituents of body fat in humans and other animals, as well as vegetable fat. They are also present in the blood to enable the bidirectional transference of adipose fat and blood glucose from the liver, and are a major component of human skin oils. (Wikipedia) De novo biosynthesis of triglycerides is also known as the phosphatidic acid pathway, and it is mainly associated with the liver and adipose tissue. All membrane-localized enzymes are coloured dark green in the image. First, dihydroxyacetone phosphate (or glycerone phosphate) from glycolysis is used by the cytosolic enzyme glycerol-3-phosphate dehydrogenase [NAD(+)] to synthesize sn-glycerol 3-phosphate. Second, the mitochondrial outer membrane enzyme glycerol-3-phosphate acyltransferase esterifies an acyl-group to the sn-1 position of sn-glycerol 3-phosphate to form 1-acyl-sn-glycerol 3-phosphate (lysophosphatidic acid or LPA). The next three steps are localized to the endoplasmic reticulum membrane. The enzyme 1-acyl-sn-glycerol-3-phosphate acyltransferase converts LPA into phosphatidic acid (1,2-diacyl-sn-glycerol 3-phosphate) by esterifying an acyl-group to the sn-2 position of the glycerol backbone. Next, magnesium-dependent phosphatidate phosphatase catalyzes the conversion of phosphatidic acid into diacylglycerol. Last, the enzyme diacylglycerol O-acyltransferase synthesizes triacylglycerol from diacylglycerol and a fatty acyl-CoA.

Proteins:
Glycerol-3-phosphate dehydrogenase [NAD(+)], cytoplasmic (Gpd1, P13707)

Metabolites:
Anteisopentacosanoyl-CoA; Coenzyme A; DG(a-25:0/i-21:0/0:0); Dihydroxyacetone phosphate; Glycerol 3-phosphate; Hydrogen Ion; Isoheneicosanoyl-CoA; Lauroyl-CoA; LysoPA(a-25:0/0:0); NAD; NADH; PA(a-25:0/i-21:0); Phosphate; TG(a-25:0/i-21:0/12:0); Water

Reactions among these elements:
1. Dihydroxyacetone phosphate + NADH => Glycerol 3-phosphate + NAD; catalysed by Glycerol-3-phosphate dehydrogenase [NAD(+)], cytoplasmic (Gpd1)
2. Anteisopentacosanoyl-CoA + Glycerol 3-phosphate => Coenzyme A + LysoPA(a-25:0/0:0); catalysed by Glycerol-3-phosphate acyltransferase (Gpam)
3. LysoPA(a-25:0/0:0) + Isoheneicosanoyl-CoA => Coenzyme A + PA(a-25:0/i-21:0); catalysed by 1-Acyl-sn-glycerol-3-phosphate acyltransferase (Agpat2)
4. PA(a-25:0/i-21:0) + Water => DG(a-25:0/i-21:0/0:0) + Phosphate; catalysed by Phosphatidate phosphatase (Lpin1)
5. DG(a-25:0/i-21:0/0:0) + Lauroyl-CoA => TG(a-25:0/i-21:0/12:0) + Coenzyme A; catalysed by Diacylglycerol O-acyltransferase

References:
PMID 3027100, PMID 3755721, PMID 3015943, PMID 1721057, PMID 16682971, PMID 16141072, PMID 9299423, PMID 14656967, PMID 15367102, PMID 11792863, PMID 11138012, PMID 9789033